Microbial metabolism in diverse environments - Brochothrix thermosphacta
KEGG pathway bths01120
Organism: Brochothrix thermosphacta (Prokaryotes > Bacteria > Bacilli > Brochothrix)
The steps and any description are KEGG's general ones. This genome's genes are matched to them by orthology.
Class: Pathway map

Pentose phosphate pathway (Pentose phosphate cycle) (module M00004, complete in this genome)
(1) beta-D-Glucose 6-phosphate <=> D-Glucono-1,5-lactone 6-phosphate. beta-D-Glucose 6-phosphate + NADP+ <=> D-Glucono-1,5-lactone 6-phosphate + NADPH + H+ (R02736, EC 1.1.1.363, 1.1.1.49). Catalysed by glucose-6-phosphate 1-dehydrogenase: CNY62_11380. Alternatively: beta-D-Glucose 6-phosphate + NAD+ <=> D-Glucono-1,5-lactone 6-phosphate + NADH + H+ (R10907, EC 1.1.1.363). Catalysed by glucose-6-phosphate 1-dehydrogenase: CNY62_11380.
(2) D-Glucono-1,5-lactone 6-phosphate <=> 6-Phospho-D-gluconate. D-Glucono-1,5-lactone 6-phosphate + H2O <=> 6-Phospho-D-gluconate (R02035, EC 3.1.1.31). Catalysed by 6-phosphogluconolactonase: CNY62_03830.
(3) 6-Phospho-D-gluconate <=> D-Ribulose 5-phosphate. 6-Phospho-D-gluconate + NADP+ <=> D-Ribulose 5-phosphate + CO2 + NADPH + H+ (R01528, EC 1.1.1.44). Catalysed by 6-phosphogluconate dehydrogenase: CNY62_09590. Alternatively: 6-Phospho-D-gluconate + NAD+ <=> D-Ribulose 5-phosphate + CO2 + NADH + H+ (R10221, EC 1.1.1.343). Catalysed by 6-phosphogluconate dehydrogenase: CNY62_09590.
(4) D-Ribulose 5-phosphate <=> D-Xylulose 5-phosphate (R01529, EC 5.1.3.1). Catalysed by ribulose-phosphate 3-epimerase: CNY62_11800.
(5) From the product of step 3: D-Ribulose 5-phosphate <=> D-Ribose 5-phosphate. D-Ribose 5-phosphate <=> D-Ribulose 5-phosphate (R01056, EC 5.3.1.6). Catalysed by ribose 5-phosphate isomerase A: CNY62_03040.
(6) D-Ribose 5-phosphate + D-Xylulose 5-phosphate <=> Sedoheptulose 7-phosphate + D-Glyceraldehyde 3-phosphate. Sedoheptulose 7-phosphate + D-Glyceraldehyde 3-phosphate <=> D-Ribose 5-phosphate + D-Xylulose 5-phosphate (R01641, EC 2.2.1.1). Catalysed by transketolase: CNY62_11060, CNY62_11065, tkt (CNY62_12740).
(7) Sedoheptulose 7-phosphate + D-Glyceraldehyde 3-phosphate <=> D-Erythrose 4-phosphate + D-Fructose 6-phosphate (R08575, EC 2.2.1.2). Catalysed by transaldolase: CNY62_12330.
(8) D-Erythrose 4-phosphate + D-Xylulose 5-phosphate <=> D-Fructose 6-phosphate + D-Glyceraldehyde 3-phosphate. D-Fructose 6-phosphate + D-Glyceraldehyde 3-phosphate <=> D-Erythrose 4-phosphate + D-Xylulose 5-phosphate (R01067, EC 2.2.1.1). Catalysed by transketolase: CNY62_11060, CNY62_11065, tkt.
(9) D-Fructose 6-phosphate <=> alpha-D-Glucose 6-phosphate. alpha-D-Glucose 6-phosphate <=> D-Fructose 6-phosphate (R13199, EC 5.3.1.9). Catalysed by glucose-6-phosphate isomerase: CNY62_07530.
(10) alpha-D-Glucose 6-phosphate <=> beta-D-Glucose 6-phosphate (R02739, EC 5.3.1.9). Catalysed by glucose-6-phosphate isomerase: CNY62_07530.

Phosphate acetyltransferase-acetate kinase pathway, acetyl-CoA => acetate (module M00579, complete in this genome)
(1) Acetyl-CoA <=> Acetyl phosphate. Acetyl-CoA + Orthophosphate <=> CoA + Acetyl phosphate (R00230, EC 2.3.1.8). Catalysed by phosphate acetyltransferase: pta (CNY62_03850); putative phosphotransacetylase: CNY62_00175.
(2) Acetyl phosphate <=> Acetate. ATP + Acetate <=> ADP + Acetyl phosphate (R00315, EC 2.7.2.1). Catalysed by acetate kinase: CNY62_09280.

Reductive pentose phosphate cycle (Calvin cycle) (module M00165, partly present)
(1) CO2 + D-Ribulose 1,5-bisphosphate <=> 3-Phospho-D-glycerate. Reaction R00024. No gene is listed for this step.
(2) 3-Phospho-D-glycerate <=> 3-Phospho-D-glyceroyl phosphate. ATP + 3-Phospho-D-glycerate <=> ADP + 3-Phospho-D-glyceroyl phosphate (R01512, EC 2.7.2.3). Catalysed by phosphoglycerate kinase: pgk (CNY62_07320).
(3) 3-Phospho-D-glyceroyl phosphate <=> D-Glyceraldehyde 3-phosphate. D-Glyceraldehyde 3-phosphate + Orthophosphate + NAD+ <=> 3-Phospho-D-glyceroyl phosphate + NADH + H+ (R01061, EC 1.2.1.12). Catalysed by glyceraldehyde 3-phosphate dehydrogenase (phosphorylating): gap (CNY62_07315).
(4) D-Glyceraldehyde 3-phosphate <=> Glycerone phosphate (R01015, EC 5.3.1.1). Catalysed by triosephosphate isomerase (TIM): CNY62_07325.
(5) D-Glyceraldehyde 3-phosphate + Glycerone phosphate <=> D-Fructose 1,6-bisphosphate. D-Fructose 1,6-bisphosphate <=> Glycerone phosphate + D-Glyceraldehyde 3-phosphate (R01068, EC 4.1.2.13). Catalysed by fructose-bisphosphate aldolase, class II: CNY62_05330, fba (CNY62_08100).
(6) D-Fructose 1,6-bisphosphate <=> D-Fructose 6-phosphate. D-Fructose 1,6-bisphosphate + H2O <=> D-Fructose 6-phosphate + Orthophosphate (R00762, EC 3.1.3.11). Catalysed by fructose-1,6-bisphosphatase III: CNY62_04065.
(7) D-Fructose 6-phosphate + D-Glyceraldehyde 3-phosphate <=> D-Erythrose 4-phosphate + D-Xylulose 5-phosphate. Reaction R01067 (CNY62_11060, CNY62_11065, tkt), as in step 8 of module M00004.
(8) D-Erythrose 4-phosphate + Glycerone phosphate <=> Sedoheptulose 1,7-bisphosphate. Sedoheptulose 1,7-bisphosphate <=> Glycerone phosphate + D-Erythrose 4-phosphate (R01829, EC 4.1.2.13). Catalysed by fructose-bisphosphate aldolase, class II: CNY62_05330, fba.
(9) From the product of step 7: D-Erythrose 4-phosphate + D-Fructose 6-phosphate <=> Sedoheptulose 7-phosphate + D-Glyceraldehyde 3-phosphate. Reaction R08575 (CNY62_12330), as in step 7 of module M00004.
(10) From the product of step 8: Sedoheptulose 1,7-bisphosphate <=> Sedoheptulose 7-phosphate. Reaction R01845. No gene is listed for this step.
(11) Sedoheptulose 7-phosphate + D-Glyceraldehyde 3-phosphate <=> D-Ribose 5-phosphate + D-Xylulose 5-phosphate. Reaction R01641 (CNY62_11060, CNY62_11065, tkt), as in step 6 of module M00004.
(12) D-Ribose 5-phosphate <=> D-Ribulose 5-phosphate. Reaction R01056 (CNY62_03040), as in step 5 of module M00004.
(13) From the product of step 11: D-Xylulose 5-phosphate <=> D-Ribulose 5-phosphate. Reaction R01529 (CNY62_11800), as in step 4 of module M00004.
(14) D-Ribulose 5-phosphate <=> D-Ribulose 1,5-bisphosphate. Reaction R01523. No gene is listed for this step.

Further reactions
- Acetyl-CoA <=> Malonyl-CoA. ATP + Acetyl-CoA + HCO3- <=> ADP + Orthophosphate + Malonyl-CoA (R00742, EC 6.4.1.2). Catalysed by acetyl-CoA carboxylase, biotin carboxylase subunit: accC (CNY62_01670); acetyl-CoA carboxylase carboxyl transferase subunit alpha: CNY62_08780; acetyl-CoA carboxylase carboxyl transferase subunit beta: CNY62_08775; acetyl-CoA carboxylase biotin carboxyl carrier protein: accB (CNY62_01675).
- Propenoyl-CoA <=> Propanoyl-CoA. Propanoyl-CoA + NADP+ <=> Propenoyl-CoA + NADPH + H+ (R00919, EC 1.3.1.-). Catalysed by acrylyl-CoA reductase (NADPH): CNY62_03560.
- Fumarate <=> (S)-Malate. (S)-Malate <=> Fumarate + H2O (R01082, EC 4.2.1.2). Catalysed by fumarate hydratase, class II: fumC (CNY62_02735).
- Acetoacetyl-CoA <=> Acetyl-CoA. 2 Acetyl-CoA <=> CoA + Acetoacetyl-CoA (R00238, EC 2.3.1.9). Catalysed by acetyl-CoA C-acetyltransferase: CNY62_01720, CNY62_09120.
- Catechol <=> 2-Hydroxymuconate semialdehyde. Catechol + Oxygen <=> 2-Hydroxymuconate semialdehyde (R00816, EC 1.13.11.2). Catalysed by catechol 2,3-dioxygenase: CNY62_06770.
- 2-Hydroxymuconate <=> gamma-Oxalocrotonate (R03966, EC 5.3.2.6). Catalysed by 4-oxalocrotonate tautomerase: CNY62_06805.
- Acetaldehyde <=> Acetyl-CoA. Acetaldehyde + CoA + NAD+ <=> Acetyl-CoA + NADH + H+ (R00228, EC 1.2.1.10). Catalysed by acetaldehyde dehydrogenase (acetylating): CNY62_00185, CNY62_11195.
- 4-Methylcatechol <=> 2-Hydroxy-5-methyl-cis,cis-muconic semialdehyde. 4-Methylcatechol + Oxygen <=> 2-Hydroxy-5-methyl-cis,cis-muconic semialdehyde (R05295, EC 1.13.11.2). Catalysed by catechol 2,3-dioxygenase: CNY62_06770.
- 2-Hydroxy-5-methyl-cis,cis-muconate <=> 2-Oxo-5-methyl-cis-muconate (R05389, EC 5.3.2.6). Catalysed by 4-oxalocrotonate tautomerase: CNY62_06805.
- Pyruvate <=> Phosphoenolpyruvate. ATP + Pyruvate + Orthophosphate <=> AMP + Phosphoenolpyruvate + Diphosphate (R00206, EC 2.7.9.1). Catalysed by pyruvate, orthophosphate dikinase: ppdK (CNY62_08065).
- Pyruvate <=> Oxaloacetate. ATP + Pyruvate + HCO3- <=> ADP + Orthophosphate + Oxaloacetate (R00344, EC 6.4.1.1). Catalysed by pyruvate carboxylase: CNY62_02285.
- 2-Oxoglutarate <=> Isocitrate. Isocitrate + NADP+ <=> 2-Oxoglutarate + CO2 + NADPH + H+ (R00267, EC 1.1.1.42). Catalysed by isocitrate dehydrogenase: CNY62_08810.
- Isocitrate <=> cis-Aconitate. Isocitrate <=> cis-Aconitate + H2O (R01900, EC 4.2.1.3). Catalysed by aconitate hydratase: acnA (CNY62_12660).
- cis-Aconitate <=> Citrate. Citrate <=> cis-Aconitate + H2O (R01325, EC 4.2.1.3). Catalysed by aconitate hydratase: acnA.
- Oxaloacetate + Acetyl-CoA <=> Citrate. Citrate + CoA <=> Acetyl-CoA + H2O + Oxaloacetate (R00351, EC 2.3.3.1). Catalysed by citrate synthase: CNY62_08805.
- Isocitrate <=> Oxalosuccinate. Isocitrate + NADP+ <=> Oxalosuccinate + NADPH + H+ (R01899, EC 1.1.1.42). Catalysed by isocitrate dehydrogenase: CNY62_08810.
- Oxalosuccinate <=> 2-Oxoglutarate. Oxalosuccinate <=> 2-Oxoglutarate + CO2 (R00268, EC 1.1.1.42). Catalysed by isocitrate dehydrogenase: CNY62_08810.
- 2-Oxoglutarate <=> L-Glutamate. L-Glutamate + NADP+ + H2O <=> 2-Oxoglutarate + Ammonia + NADPH + H+ (R00248, EC 1.4.1.4). Catalysed by glutamate dehydrogenase (NADP+): CNY62_04500.
- 5-Oxopentanoate <=> Glutarate. 5-Oxopentanoate + NAD+ + H2O <=> Glutarate + NADH + H+ (R02401, EC 1.2.1.20). Catalysed by succinate-semialdehyde dehydrogenase / glutarate-semialdehyde dehydrogenase: gabD (CNY62_07195).
- Glycine <=> L-Serine. 5,10-Methylenetetrahydrofolate + Glycine + H2O <=> Tetrahydrofolate + L-Serine (R00945, EC 2.1.2.1). Catalysed by glycine hydroxymethyltransferase: CNY62_06865.
- Hydroxypyruvate <=> D-Glycerate. D-Glycerate + NAD+ <=> Hydroxypyruvate + NADH + H+ (R01388, EC 1.1.1.29, 1.1.1.81). Catalysed by glycerate dehydrogenase: CNY62_12065; glyoxylate/hydroxypyruvate/2-ketogluconate reductase: CNY62_03675.
- D-Glycerate <=> 2-Phospho-D-glycerate. D-Glycerate + ATP <=> 2-Phospho-D-glycerate + ADP (R08572, EC 2.7.1.165). Catalysed by glycerate 2-kinase: CNY62_11125.
- 2-Phospho-D-glycerate <=> Phosphoenolpyruvate. 2-Phospho-D-glycerate <=> Phosphoenolpyruvate + H2O (R00658, EC 4.2.1.11). Catalysed by enolase 1/2/3: CNY62_07335.
- Acetate <=> Acetyl-CoA. ATP + Acetate + CoA <=> AMP + Diphosphate + Acetyl-CoA (R00235, EC 6.2.1.1). Catalysed by acetyl-CoA synthetase: CNY62_06000.
- Formate + Tetrahydrofolate <=> 10-Formyltetrahydrofolate. Tetrahydrofolate + Formate + ATP <=> ADP + Orthophosphate + 10-Formyltetrahydrofolate (R00943, EC 6.3.4.3). Catalysed by formate--tetrahydrofolate ligase: CNY62_10870.
- 10-Formyltetrahydrofolate <=> 5,10-Methenyltetrahydrofolate. 5,10-Methenyltetrahydrofolate + H2O <=> 10-Formyltetrahydrofolate + H+ (R01655, EC 3.5.4.9). Catalysed by methylenetetrahydrofolate dehydrogenase (NADP+) / methenyltetrahydrofolate cyclohydrolase: CNY62_01655.
- 5,10-Methenyltetrahydrofolate <=> 5,10-Methylenetetrahydrofolate. 5,10-Methylenetetrahydrofolate + NADP+ <=> 5,10-Methenyltetrahydrofolate + NADPH (R01220, EC 1.5.1.5). Catalysed by methylenetetrahydrofolate dehydrogenase (NADP+) / methenyltetrahydrofolate cyclohydrolase: CNY62_01655.
- 5,10-Methylenetetrahydrofolate <=> 5-Methyltetrahydrofolate. 5-Methyltetrahydrofolate + NAD+ <=> 5,10-Methylenetetrahydrofolate + NADH + H+ (R07168, EC 1.5.1.54). Catalysed by methionine synthase / methylenetetrahydrofolate reductase (NADH): CNY62_03980.
- L-Aspartate <=> 4-Phospho-L-aspartate. ATP + L-Aspartate <=> ADP + 4-Phospho-L-aspartate (R00480, EC 2.7.2.4). Catalysed by aspartate kinase: CNY62_02760, CNY62_12435.
- 4-Phospho-L-aspartate <=> L-Aspartate 4-semialdehyde. L-Aspartate 4-semialdehyde + Orthophosphate + NADP+ <=> 4-Phospho-L-aspartate + NADPH + H+ (R02291, EC 1.2.1.11). Catalysed by aspartate-semialdehyde dehydrogenase: CNY62_12440.
- Ascorbate <=> L-Ascorbate 6-phosphate. Protein N(pi)-phospho-L-histidine + Ascorbate <=> Protein histidine + L-Ascorbate 6-phosphate (R07671, EC 2.7.1.194). Catalysed by ascorbate PTS system EIIA or EIIAB component: CNY62_11080; ascorbate PTS system EIIB component: CNY62_11050, CNY62_11085; ascorbate PTS system EIIC component: CNY62_11055, CNY62_11090.
- 3-Oxopropanoate <=> Acetyl-CoA. 3-Oxopropanoate + CoA + NAD+ <=> Acetyl-CoA + CO2 + NADH + H+ (R00705, EC 1.2.1.18, 1.2.1.27). Catalysed by malonate-semialdehyde dehydrogenase (acetylating) / methylmalonate-semialdehyde dehydrogenase: mmsA (CNY62_11285).
- 3-Oxopropanoate <=> Acetyl-CoA. 3-Oxopropanoate + CoA + NADP+ <=> Acetyl-CoA + CO2 + NADPH + H+ (R00706, EC 1.2.1.18). Catalysed by malonate-semialdehyde dehydrogenase (acetylating) / methylmalonate-semialdehyde dehydrogenase: mmsA.
- D-Fructose 6-phosphate <=> D-Fructose 1,6-bisphosphate. ATP + D-Fructose 6-phosphate <=> ADP + D-Fructose 1,6-bisphosphate (R00756, EC 2.7.1.11). Catalysed by 6-phosphofructokinase 1: pfkA (CNY62_08785).
- Thiosulfate <=> Tetrathionate. 2 Thiosulfate + Decylubiquinone <=> Tetrathionate + Decylubiquinol (R07177, EC 1.8.5.2). Catalysed by thiosulfate dehydrogenase (quinone) large subunit: CNY62_01515, CNY62_12050.
- (Z)-But-2-ene-1,2,3-tricarboxylate <=> (2S,3R)-3-Hydroxybutane-1,2,3-tricarboxylate. (2S,3R)-3-Hydroxybutane-1,2,3-tricarboxylate <=> (Z)-But-2-ene-1,2,3-tricarboxylate + H2O (R04425, EC 4.2.1.99). Catalysed by aconitate hydratase A / 2-methylisocitrate dehydratase: acnA.
- Acetaldehyde <=> Acetate. Acetaldehyde + NAD+ + H2O <=> Acetate + NADH + H+ (R00710, EC 1.2.1.3). Catalysed by aldehyde dehydrogenase (NAD+): CNY62_03440, CNY62_05805.
- Glycolate <=> Glyoxylate. Glycolate + NADP+ <=> Glyoxylate + NADPH + H+ (R00465, EC 1.1.1.79). Catalysed by glyoxylate/hydroxypyruvate/2-ketogluconate reductase: CNY62_03675.
- Glycolate <=> Glyoxylate. Glycolate + NAD+ <=> Glyoxylate + NADH + H+ (R00717, EC 1.1.1.29). Catalysed by glycerate dehydrogenase: CNY62_12065.
- Pyruvate <=> Phosphoenolpyruvate. ATP + Pyruvate <=> ADP + Phosphoenolpyruvate (R00200, EC 2.7.1.40). Catalysed by pyruvate kinase: pyk (CNY62_08790).
- Pyruvate <=> Acetyl-CoA. Pyruvate + CoA + NAD+ <=> Acetyl-CoA + CO2 + NADH + H+ (R00209, EC 1.2.1.104). Catalysed by pyruvate dehydrogenase E1 component subunit alpha: pdhA (CNY62_02665); pyruvate dehydrogenase E1 component subunit beta: CNY62_02660; dihydrolipoyl dehydrogenase: lpdA (CNY62_01975), lpdA (CNY62_02650); pyruvate dehydrogenase E2 component (dihydrolipoyllysine-residue acetyltransferase): CNY62_02655.
- Pyruvate <=> Acetyl-CoA. Acetyl-CoA + Formate <=> CoA + Pyruvate (R00212, EC 2.3.1.54). Catalysed by formate C-acetyltransferase: CNY62_04630.
- Succinate semialdehyde <=> Succinate. Succinate semialdehyde + NAD+ + H2O <=> Succinate + NADH + H+ (R00713, EC 1.2.1.16). Catalysed by succinate-semialdehyde dehydrogenase / glutarate-semialdehyde dehydrogenase: gabD.
- Succinate semialdehyde <=> Succinate. Succinate semialdehyde + NADP+ + H2O <=> Succinate + NADPH + H+ (R00714, EC 1.2.1.16, 1.2.1.79). Catalysed by succinate-semialdehyde dehydrogenase / glutarate-semialdehyde dehydrogenase: gabD.
- 2-Oxoglutarate <=> Succinyl-CoA. 2-Oxoglutarate + CoA + NAD+ <=> Succinyl-CoA + CO2 + NADH + H+ (R08549, EC 1.2.1.105). Catalysed by dihydrolipoyl dehydrogenase: lpdA.
- L-Glutamyl-tRNA(Glu) <=> (S)-4-Amino-5-oxopentanoate. L-Glutamyl-tRNA(Glu) + NADPH + H+ <=> (S)-4-Amino-5-oxopentanoate + tRNA(Glu) + NADP+ (R04109, EC 1.2.1.70). Catalysed by glutamyl-tRNA reductase: CNY62_12780.
- (S)-4-Amino-5-oxopentanoate <=> 5-Aminolevulinate. 5-Aminolevulinate <=> (S)-4-Amino-5-oxopentanoate (R02272, EC 5.4.3.8). Catalysed by glutamate-1-semialdehyde 2,1-aminomutase: hemL (CNY62_01300).
- 5-Aminolevulinate <=> Porphobilinogen. 2 5-Aminolevulinate <=> Porphobilinogen + 2 H2O (R00036, EC 4.2.1.24). Catalysed by porphobilinogen synthase: CNY62_12770.
- Porphobilinogen <=> Hydroxymethylbilane. 4 Porphobilinogen + H2O <=> Hydroxymethylbilane + 4 Ammonia (R00084, EC 2.5.1.61). Catalysed by hydroxymethylbilane synthase: CNY62_12775.
- Hydroxymethylbilane <=> Uroporphyrinogen III. Hydroxymethylbilane <=> Uroporphyrinogen III + H2O (R03165, EC 4.2.1.75). Catalysed by uroporphyrinogen-III synthase: CNY62_12765.
- 3-Phospho-D-glycerate <=> 3-Phosphonooxypyruvate. 3-Phospho-D-glycerate + NAD+ <=> 3-Phosphonooxypyruvate + NADH + H+ (R01513, EC 1.1.1.95). Catalysed by D-3-phosphoglycerate dehydrogenase / 2-oxoglutarate reductase: CNY62_01060.
- D-Ribose 5-phosphate <=> 5-Phospho-alpha-D-ribose 1-diphosphate. ATP + D-Ribose 5-phosphate <=> AMP + 5-Phospho-alpha-D-ribose 1-diphosphate (R01049, EC 2.7.6.1). Catalysed by ribose-phosphate pyrophosphokinase: CNY62_06165, CNY62_07100.
- D-Lysine <=> 6-Amino-2-oxohexanoate. D-Lysine + 2-Oxo acid <=> 6-Amino-2-oxohexanoate + D-Amino acid (R02851, EC 2.6.1.21). Catalysed by D-alanine transaminase: dat (CNY62_01640).
- L-Serine <=> O-Acetyl-L-serine. L-Serine + Acetyl-CoA <=> O-Acetyl-L-serine + CoA (R00586, EC 2.3.1.30). Catalysed by serine O-acetyltransferase: cysE (CNY62_06360).
- Hydrogen sulfide + O-Acetyl-L-serine <=> Acetate + L-Cysteine. O-Acetyl-L-serine + Hydrogen sulfide <=> L-Cysteine + Acetate (R00897, EC 2.5.1.47). Catalysed by cysteine synthase: cysK (CNY62_06235).
- L-Serine <=> 5,10-Methylenetetrahydromethanopterin. L-Serine + 5,6,7,8-Tetrahydromethanopterin <=> 5,10-Methylenetetrahydromethanopterin + Glycine + H2O (R09099, EC 2.1.2.1). Catalysed by glycine hydroxymethyltransferase: CNY62_06865.
- 2-Phospho-D-glycerate <=> 3-Phospho-D-glycerate (R01518, EC 5.4.2.11, 5.4.2.12). Catalysed by 2,3-bisphosphoglycerate-dependent phosphoglycerate mutase: CNY62_03190, CNY62_11350; 2,3-bisphosphoglycerate-independent phosphoglycerate mutase: CNY62_07330.
- alpha-D-Glucose 6-phosphate <=> beta-D-Fructose 6-phosphate (R02740, EC 5.3.1.9). Catalysed by glucose-6-phosphate isomerase: CNY62_07530.
- 2,3-Dihydroxytoluene <=> 2-Hydroxy-6-keto-2,4-heptadienoate. 2,3-Dihydroxytoluene + Oxygen <=> 2-Hydroxy-6-keto-2,4-heptadienoate (R04089, EC 1.13.11.2). Catalysed by catechol 2,3-dioxygenase: CNY62_06770.
- D-Gluconic acid <=> 6-Phospho-D-gluconate. ATP + D-Gluconic acid <=> ADP + 6-Phospho-D-gluconate (R01737, EC 2.7.1.12). Catalysed by gluconokinase: gntK (CNY62_08320).
- D-Gluconic acid <=> 2-Keto-D-gluconic acid. D-Gluconic acid + NADP+ <=> 2-Keto-D-gluconic acid + NADPH + H+ (R01739, EC 1.1.1.215). Catalysed by glyoxylate/hydroxypyruvate/2-ketogluconate reductase: CNY62_03675.
- L-Aspartate 4-semialdehyde <=> (2S,4S)-4-Hydroxy-2,3,4,5-tetrahydrodipicolinate. L-Aspartate 4-semialdehyde + Pyruvate <=> (2S,4S)-4-Hydroxy-2,3,4,5-tetrahydrodipicolinate + H2O (R10147, EC 4.3.3.7). Catalysed by 4-hydroxy-tetrahydrodipicolinate synthase: CNY62_12430.
- Ammonia <=> L-Glutamine. ATP + L-Glutamate + Ammonia <=> ADP + Orthophosphate + L-Glutamine (R00253, EC 6.3.1.2). Catalysed by glutamine synthetase: glnA (CNY62_12180).
- 3'-Phosphoadenylyl sulfate <=> Adenylyl sulfate. 3'-Phosphoadenylyl sulfate + H2O <=> Adenylyl sulfate + Orthophosphate (R00508, EC 3.1.3.7). Catalysed by bifunctional oligoribonuclease and PAP phosphatase NrnA: CNY62_08760.
- O-Succinyl-L-homoserine + Hydrogen sulfide <=> L-Homocysteine + Succinate (R01288, EC 2.5.1.48). Catalysed by cystathionine gamma-synthase: CNY62_03970.
- D-Glucose 1-phosphate <=> UDP-glucose. UTP + D-Glucose 1-phosphate <=> Diphosphate + UDP-glucose (R00289, EC 2.7.7.9). Catalysed by UTP--glucose-1-phosphate uridylyltransferase: galU (CNY62_04715).
- Ethanol <=> Acetaldehyde. Ethanol + NAD+ <=> Acetaldehyde + NADH + H+ (R00754, EC 1.1.1.1). Catalysed by alcohol dehydrogenase, propanol-preferring: CNY62_11480.
- D-Fructose 1-phosphate <=> Glycerone phosphate. D-Fructose 1-phosphate <=> Glycerone phosphate + D-Glyceraldehyde (R02568, EC 4.1.2.13). Catalysed by fructose-bisphosphate aldolase, class II: CNY62_05330, fba.
- alpha-D-Glucose <=> beta-D-Glucose (R01602, EC 5.1.3.3). Catalysed by aldose 1-epimerase: CNY62_01075.
- beta-D-Glucose <=> beta-D-Glucose 6-phosphate. ATP + beta-D-Glucose <=> ADP + beta-D-Glucose 6-phosphate (R01600, EC 2.7.1.2). Catalysed by glucokinase: CNY62_01795.
- alpha-D-Glucose <=> alpha-D-Glucose 6-phosphate. ATP + alpha-D-Glucose <=> ADP + alpha-D-Glucose 6-phosphate (R01786, EC 2.7.1.2). Catalysed by glucokinase: CNY62_01795.
- D-Glucose 1-phosphate <=> alpha-D-Glucose 6-phosphate (R00959, EC 5.4.2.2). Catalysed by phosphoglucomutase: CNY62_01030.
- Butanal <=> Butanoyl-CoA. Butanal + CoA + NAD+ <=> Butanoyl-CoA + NADH + H+ (R01172, EC 1.2.1.10). Catalysed by acetaldehyde dehydrogenase (acetylating): CNY62_00185, CNY62_11195.
- myo-Inositol <=> 2,4,6/3,5-Pentahydroxycyclohexanone. myo-Inositol + NAD+ <=> 2,4,6/3,5-Pentahydroxycyclohexanone + NADH + H+ (R01183, EC 1.1.1.18). Catalysed by myo-inositol 2-dehydrogenase / D-chiro-inositol 1-dehydrogenase: CNY62_11315.
- 2,4,6/3,5-Pentahydroxycyclohexanone <=> 3D-3,5/4-Trihydroxycyclohexane-1,2-dione. 2,4,6/3,5-Pentahydroxycyclohexanone <=> 3D-3,5/4-Trihydroxycyclohexane-1,2-dione + H2O (R02782, EC 4.2.1.44). Catalysed by inosose dehydratase: iolE (CNY62_11305).
- 3D-3,5/4-Trihydroxycyclohexane-1,2-dione <=> 5-Deoxy-D-glucuronate. 3D-3,5/4-Trihydroxycyclohexane-1,2-dione + H2O <=> 5-Deoxy-D-glucuronate (R08603, EC 3.7.1.22). Catalysed by 3D-(3,5/4)-trihydroxycyclohexane-1,2-dione acylhydrolase (decyclizing): iolD (CNY62_11300).
- 5-Deoxy-D-glucuronate <=> 2-Deoxy-5-keto-D-gluconic acid (R08503, EC 5.3.1.30). Catalysed by 5-deoxy-glucuronate isomerase: iolB (CNY62_11290).
- 2-Deoxy-5-keto-D-gluconic acid <=> 2-Deoxy-5-keto-D-gluconic acid 6-phosphate. 2-Deoxy-5-keto-D-gluconic acid + ATP <=> 2-Deoxy-5-keto-D-gluconic acid 6-phosphate + ADP (R05661, EC 2.7.1.92). Catalysed by 5-dehydro-2-deoxygluconokinase: iolC (CNY62_11295).
- 2-Deoxy-5-keto-D-gluconic acid 6-phosphate <=> Glycerone phosphate. 2-Deoxy-5-keto-D-gluconic acid 6-phosphate <=> 3-Oxopropanoate + Glycerone phosphate (R05378, EC 4.1.2.29). Catalysed by 6-phospho-5-dehydro-2-deoxy-D-gluconate aldolase: fba (CNY62_11330).
- Benzoyl phosphate <=> Benzoate. Benzoyl phosphate + H2O <=> Benzoate + Orthophosphate (R01421, EC 3.6.1.7). Catalysed by acylphosphatase: CNY62_01145.
- L-Homoserine <=> O-Phospho-L-homoserine. ATP + L-Homoserine <=> ADP + O-Phospho-L-homoserine (R01771, EC 2.7.1.39). Catalysed by homoserine kinase: CNY62_10120.
- O-Phospho-L-homoserine <=> L-Threonine. O-Phospho-L-homoserine + H2O <=> L-Threonine + Orthophosphate (R01466, EC 4.2.3.1). Catalysed by threonine synthase: CNY62_10125.
- L-Threonine <=> Glycine. L-Threonine <=> Glycine + Acetaldehyde (R00751, EC 4.1.2.48). Catalysed by threonine aldolase: CNY62_00475.
- L-Homoserine <=> L-Aspartate 4-semialdehyde. L-Homoserine + NAD+ <=> L-Aspartate 4-semialdehyde + NADH + H+ (R01773, EC 1.1.1.3). Catalysed by homoserine dehydrogenase: CNY62_10130.
- L-Homoserine <=> L-Aspartate 4-semialdehyde. L-Homoserine + NADP+ <=> L-Aspartate 4-semialdehyde + NADPH + H+ (R01775, EC 1.1.1.3). Catalysed by homoserine dehydrogenase: CNY62_10130.
- L-Homoserine <=> O-Succinyl-L-homoserine. Succinyl-CoA + L-Homoserine <=> CoA + O-Succinyl-L-homoserine (R01777, EC 2.3.1.46). Catalysed by homoserine O-acetyltransferase/O-succinyltransferase: CNY62_08410.
- (S)-Lactate <=> Pyruvate. (S)-Lactate + NAD+ <=> Pyruvate + NADH + H+ (R00703, EC 1.1.1.27). Catalysed by L-lactate dehydrogenase: CNY62_00135, CNY62_05630, CNY62_06170.
- N-Succinyl-LL-2,6-diaminoheptanedioate <=> LL-2,6-Diaminoheptanedioate. N-Succinyl-LL-2,6-diaminoheptanedioate + H2O <=> Succinate + LL-2,6-Diaminoheptanedioate (R02734, EC 3.5.1.18). Catalysed by succinyl-diaminopimelate desuccinylase: CNY62_01645.
- LL-2,6-Diaminoheptanedioate <=> meso-2,6-Diaminoheptanedioate (R02735, EC 5.1.1.7). Catalysed by diaminopimelate epimerase: CNY62_02135.
- meso-2,6-Diaminoheptanedioate <=> L-Lysine. meso-2,6-Diaminoheptanedioate <=> L-Lysine + CO2 (R00451, EC 4.1.1.20). Catalysed by diaminopimelate decarboxylase: lysA (CNY62_09725).
- D-Fructose <=> D-Fructose 1-phosphate. Protein N(pi)-phospho-L-histidine + D-Fructose <=> Protein histidine + D-Fructose 1-phosphate (R03232, EC 2.7.1.202). Catalysed by fructose PTS system EIIA component: CNY62_00375, CNY62_05345; fructose PTS system EIIB component: CNY62_00370, CNY62_05340; fructose PTS system EIIBC or EIIC component: CNY62_00365, CNY62_05335, CNY62_05545, CNY62_08395.
- 2-Carboxy-2,5-dihydro-5-oxofuran-2-acetate <=> 2-Oxo-2,3-dihydrofuran-5-acetate. 2-Carboxy-2,5-dihydro-5-oxofuran-2-acetate <=> 2-Oxo-2,3-dihydrofuran-5-acetate + CO2 (R03470, EC 4.1.1.44). Catalysed by 4-carboxymuconolactone decarboxylase: CNY62_11915.
- O-Phospho-L-serine <=> 3-Phosphonooxypyruvate. O-Phospho-L-serine + 2-Oxoglutarate <=> 3-Phosphonooxypyruvate + L-Glutamate (R04173, EC 2.6.1.52). Catalysed by phosphoserine aminotransferase: CNY62_01065.
- 2,3,4,5-Tetrahydrodipicolinate <=> (2S,4S)-4-Hydroxy-2,3,4,5-tetrahydrodipicolinate. 2,3,4,5-Tetrahydrodipicolinate + NAD+ + H2O <=> (2S,4S)-4-Hydroxy-2,3,4,5-tetrahydrodipicolinate + NADH + H+ (R04198, EC 1.17.1.8). Catalysed by 4-hydroxy-tetrahydrodipicolinate reductase: CNY62_10605.
- 2,3,4,5-Tetrahydrodipicolinate <=> (2S,4S)-4-Hydroxy-2,3,4,5-tetrahydrodipicolinate. 2,3,4,5-Tetrahydrodipicolinate + NADP+ + H2O <=> (2S,4S)-4-Hydroxy-2,3,4,5-tetrahydrodipicolinate + NADPH + H+ (R04199, EC 1.17.1.8). Catalysed by 4-hydroxy-tetrahydrodipicolinate reductase: CNY62_10605.
- N-Succinyl-LL-2,6-diaminoheptanedioate <=> N-Succinyl-2-L-amino-6-oxoheptanedioate. N-Succinyl-LL-2,6-diaminoheptanedioate + 2-Oxoglutarate <=> N-Succinyl-2-L-amino-6-oxoheptanedioate + L-Glutamate (R04475, EC 2.6.1.17). Catalysed by acetylornithine/N-succinyldiaminopimelate aminotransferase: CNY62_02765.
- 3-Sulfocatechol <=> 2-Hydroxymuconate. 3-Sulfocatechol + Oxygen + H2O <=> 2-Hydroxymuconate + Sulfite (R07795, EC 1.13.11.2). Catalysed by catechol 2,3-dioxygenase: CNY62_06770.
- Chloroacetaldehyde <=> Chloroacetic acid. Chloroacetaldehyde + NAD+ + H2O <=> Chloroacetic acid + NADH + H+ (R05286, EC 1.2.1.3). Catalysed by aldehyde dehydrogenase (NAD+): CNY62_03440, CNY62_05805.
- Chloroacetic acid <=> Glycolate. Chloroacetic acid + H2O <=> Glycolate + Hydrochloric acid (R05287, EC 3.8.1.2). Catalysed by 2-haloacid dehalogenase: CNY62_03410.
- trans-3-Chloro-2-propene-1-ol <=> trans-3-Chloroallyl aldehyde. trans-3-Chloro-2-propene-1-ol + NAD+ <=> trans-3-Chloroallyl aldehyde + NADH + H+ (R05233, EC 1.1.1.1). Catalysed by alcohol dehydrogenase, propanol-preferring: CNY62_11480.
- trans-3-Chloroallyl aldehyde <=> trans-3-Chloroacrylic acid. trans-3-Chloroallyl aldehyde + H2O <=> trans-3-Chloroacrylic acid + 2 H+ (R05237, EC 1.2.1.3). Catalysed by aldehyde dehydrogenase (NAD+): CNY62_03440, CNY62_05805.
- cis-3-Chloro-2-propene-1-ol <=> cis-3-Chloroallyl aldehyde. cis-3-Chloro-2-propene-1-ol + NAD+ <=> cis-3-Chloroallyl aldehyde + NADH + H+ (R05234, EC 1.1.1.1). Catalysed by alcohol dehydrogenase, propanol-preferring: CNY62_11480.
- cis-3-Chloroallyl aldehyde <=> cis-3-Chloroacrylic acid. cis-3-Chloroallyl aldehyde + H2O <=> cis-3-Chloroacrylic acid + 2 H+ (R05238, EC 1.2.1.3). Catalysed by aldehyde dehydrogenase (NAD+): CNY62_03440, CNY62_05805.
- 3-Vinylcatechol <=> 2-Hydroxy-6-oxoocta-2,4,7-trienoate. 3-Vinylcatechol + Oxygen <=> 2-Hydroxy-6-oxoocta-2,4,7-trienoate (R05404, EC 1.13.11.2). Catalysed by catechol 2,3-dioxygenase: CNY62_06770.
- 4-Chlorocatechol <=> 5-Chloro-2-hydroxymuconic semialdehyde. 4-Chlorocatechol + Oxygen <=> 5-Chloro-2-hydroxymuconic semialdehyde (R05406, EC 1.13.11.2). Catalysed by catechol 2,3-dioxygenase: CNY62_06770.
- 1-Hydroxymethylnaphthalene <=> 1-Naphthaldehyde. 1-Hydroxymethylnaphthalene + NAD+ <=> 1-Naphthaldehyde + NADH + H+ (R06917, EC 1.1.1.1). Catalysed by alcohol dehydrogenase, propanol-preferring: CNY62_11480.
- (2-Naphthyl)methanol <=> 2-Naphthaldehyde. (2-Naphthyl)methanol + NAD+ <=> 2-Naphthaldehyde + NADH + H+ (R06927, EC 1.1.1.1). Catalysed by alcohol dehydrogenase, propanol-preferring: CNY62_11480.
- 1D-chiro-Inositol <=> 1-Keto-D-chiro-inositol. 1D-chiro-Inositol + NAD+ <=> 1-Keto-D-chiro-inositol + NADH + H+ (R09951, EC 1.1.1.369). Catalysed by myo-inositol 2-dehydrogenase / D-chiro-inositol 1-dehydrogenase: CNY62_11315.
- 1-Keto-D-chiro-inositol <=> 2,4,6/3,5-Pentahydroxycyclohexanone (R09952, EC 5.3.99.11). Catalysed by 2-keto-myo-inositol isomerase: CNY62_11325.
- Methanesulfonic acid <=> Sulfite. Methanesulfonic acid + Reduced FMN + Oxygen <=> FMN + Sulfite + H2O + Formaldehyde (R10206, EC 1.14.14.34, 1.14.14.5). Catalysed by FMN reductase: CNY62_03460, CNY62_03520, CNY62_04895.

Modules complete in this genome
- Pentose phosphate pathway (Pentose phosphate cycle) (M00004)
- Pentose phosphate pathway, oxidative phase, glucose-6P => ribulose-5P (M00006)
- Pentose phosphate pathway, non-oxidative phase, fructose-6P => ribose-5P (M00007)
- Phosphate acetyltransferase-acetate kinase pathway, acetyl-CoA => acetate (M00579)
